Taurine and hypotaurine metabolism in Leptotrichia buccalis (strain ATCC 14201 / DSM 1135 / JCM 12969 / NCTC 10249)
Subsystem of Path2Models BMID000000140955, a genome-scale metabolic model of Leptotrichia buccalis (strain ATCC 14201 / DSM 1135 / JCM 12969 / NCTC 10249). It holds 3 reactions and 7 genes.
The model assigns no subsystems; reactions are grouped by the KEGG pathway of their KEGG reaction, so a group may be only a fragment of its pathway. Arrows are two-way because the pipeline did not curate directions.

- H2O + NAD(+) + L-glutamate <-> H(+) + NADH(2-) + NH4(+) + 2-oxoglutarate in the intracellular. L-glutamate:NAD+ oxidoreductase (deaminating) (EC 1.4.1.2, 1.4.1.3, 1.4.1.4), encoded by Lebu_2184 or Lebu_1146.
- CoA + acetyl phosphate(2-) <-> acetyl-CoA(4-) + phosphate in the intracellular. acetyl-CoA:phosphate acetyltransferase (EC 2.3.1.8), encoded by Lebu_0327 or MetaCyc_GHCR_344_MONOMER or MetaCyc_GHCR_1647_MONOMER.
- acetyl phosphate(2-) + ADP <-> acetate + ATP in the intracellular. ATP:acetate phosphotransferase (EC 2.7.2.1, 2.7.2.15), encoded by Lebu_0328 or MetaCyc_GHCR_345_MONOMER.